Lysine biosynthesis in Ehrlichia chaffeensis str. Jax
Subsystem of 1249652.3 (emmamglass/Bacterial_Pathogens_GENRE_Database), a genome-scale metabolic model of Ehrlichia chaffeensis str. Jax. It holds 8 reactions and 9 genes.
The model file names no subsystems; reactions are grouped by the subsystem or pathway that their identifiers have in BiGG, VMH, KEGG or MetaCyc, so a group may be only a fragment of its pathway.
Gene identifiers with a prefix, such as ech:ECH_0443, appear to be sequence matches in KEGG and can belong to other species.

1. (S)-2,3,4,5-tetrahydropyridine-2,6-dicarboxylate:NAD(P)+ oxidoreductase, EC 1.3.1.26
   tetrahydrodipicolinate + NAD <-> Dihydrodipicolinate + NADH + H+  (cytosol)
   Genes: ech:ECH_0443

2. (S)-2,3,4,5-tetrahydropyridine-2,6-dicarboxylate:NAD(P)+ oxidoreductase, EC 1.3.1.26
   NADP + tetrahydrodipicolinate <-> NADPH + H+ + Dihydrodipicolinate  (cytosol)
   Genes: ech:ECH_0443

3. Succinyl-Coa:2,3,4,5-Tetrahydropyridine-2,6-Dicarboxylate N-Succinyltransferase, EC 2.3.1.117
   H2O + Succinyl-CoA + tetrahydrodipicolinate <-> N-Succinyl-L-2-amino-6-oxopimelate + CoA  (cytosol)
   Genes: ech:ECH_0058

4. N-Succinyl-L-2,6-Diaminoheptanedioate:2-Oxoglutarate Amino-Transferase, EC 2.6.1.17
   2-Oxoglutarate + N-Succinyl-L-2,6-diaminopimelate <-> L-Glutamate + N-Succinyl-L-2-amino-6-oxopimelate  (cytosol)
   Genes: ech:ECH_0886

5. N-Succinyl-LL-2,6-diaminoheptanedioate amidohydrolase, EC 3.5.1.18
   N-Succinyl-L-2,6-diaminopimelate + H2O <-> LL-2,6-Diaminopimelate + Succinate  (cytosol)
   Genes: ech:ECH_0144

6. DAPE, EC 5.1.1.7
   LL-2,6-Diaminopimelate <-> meso-2,6-Diaminopimelate  (cytosol)
   Genes: echa:ECHHL_1007

7. DAP-decarboxylase, EC 4.1.1.20
   H+ + meso-2,6-Diaminopimelate -> L-Lysine + CO2  (cytosol)
   Genes: echj:ECHJAX_0636

8. UDP-N-acetylmuramoyl-L-alanyl-D-glutamyl-meso-2,6-diaminopimeloyl-D-alanyl-D-alanine synthetase, EC 6.3.2.10, 6.3.2.15
   Ala-Ala + UDP-N-acetylmuramoyl-L-alanyl-D-gamma-glutamyl-meso-2-6-diaminopimelate + ATP <-> UDP-N-acetylmuramoyl-L-alanyl-D-glutamyl-6-carboxy-L-lysyl-D-alanyl- D-alanine + ADP + Phosphate + H+  (cytosol)
   Genes: halk:CUU95_12670 or hmo:HM1_1592 or net:Neut_0908